Mycolic Acid Biosynthesis in Mycobacterium tuberculosis
Subsystem of Mycobacterium tuberculosis-GEM_v2.0 (guisantagui/thesisRepo), a genome-scale metabolic model of Mycobacterium tuberculosis. It holds 23 reactions and 11 genes.

1. MYCSacp50
   33 H+ + 24 NADPH + Hexacosanoate n C260 C26H51O2 + 12 Malonyl-[acyl-carrier protein] => 13 H2O + 12 CO2 CO2 + 24 NADP+ + 11 Acyl carrier protein + Alpha meroacid ACP  (cytoplasm)
   Genes: (fabG1 [Rv1483] and kasA [Rv2245] and kasB [Rv2246]) or (fcoT [Rv0098] and kasA [Rv2245] and kasB [Rv2246])

2. MYC1CYC1
   S-Adenosyl-L-methionine + Alpha meroacid ACP => H+ + S-Adenosyl-L-homocysteine + Cyclopropanated alpha meroacid ACP (1 cyclopropane ring)  (cytoplasm)
   Genes: pcaA [Rv0470c]

3. MYC2CYC1
   S-Adenosyl-L-methionine + Cyclopropanated alpha meroacid ACP (1 cyclopropane ring) => H+ + S-Adenosyl-L-homocysteine + Cyclopropanated alpha meroacid ACP (2 cyclopropane rings)  (cytoplasm)
   Genes: mmaA2 [Rv0644c]

4. Fatty Acid Ligase AMP (mycolic acid)
   H+ + AMP C10H12N5O7P + Cyclopropanated alpha meroacid ACP (2 cyclopropane rings) => Acyl carrier protein + Cyclopropanated alpha meroacid AMP (2 cyclopropane rings)  (cytoplasm)
   Genes: fadD32 [Rv3801c]

5. Mycolic Acid Condensation
   2 H2O + Carboxy hexacosanoyl-CoA + Cyclopropanated alpha meroacid AMP (2 cyclopropane rings) => 2 H+ + CO2 CO2 + AMP C10H12N5O7P + CoA + Mycolate (2 cyclopropanated rings)  (cytoplasm)
   Genes: pks13 [Rv3800c]

6. MYCSacp56
   42 H+ + 30 NADPH + Hexacosanoate n C260 C26H51O2 + 15 Malonyl-[acyl-carrier protein] => 16 H2O + 15 CO2 CO2 + 30 NADP+ + 14 Acyl carrier protein + Methoxy meroacid ACP  (cytoplasm)
   Genes: (fabG1 [Rv1483] and kasA [Rv2245] and kasB [Rv2246]) or (fcoT [Rv0098] and kasA [Rv2245] and kasB [Rv2246])

7. MYC1CYC2
   S-Adenosyl-L-methionine + Methoxy meroacid ACP => H+ + S-Adenosyl-L-homocysteine + Cyclopropanated methoxy-meroacid ACP (1 cyclopropane ring)  (cytoplasm)
   Genes: pcaA [Rv0470c]

8. MYC2CYC2
   S-Adenosyl-L-methionine + Cyclopropanated methoxy-meroacid ACP (1 cyclopropane ring) => H+ + S-Adenosyl-L-homocysteine + Cyclopropanated methoxy-meroacid ACP (2 cyclopropane rings)  (cytoplasm)
   Genes: mmaA2 [Rv0644c]

9. FAMPL2
   H+ + AMP C10H12N5O7P + Cyclopropanated methoxy-meroacid ACP (2 cyclopropane rings) => Acyl carrier protein + Cyclopropanated methoxy-meroacid AMP (2 cyclopropane rings)  (cytoplasm)
   Genes: fadD32 [Rv3801c]

10. MYCON2
   2 H2O + Carboxy hexacosanoyl-CoA + Cyclopropanated methoxy-meroacid AMP (2 cyclopropane rings) => 2 H+ + CO2 CO2 + AMP C10H12N5O7P + CoA + Methoxy mycolate (2 cyclopropanated rings)  (cytoplasm)
   Genes: pks13 [Rv3800c]

11. MYC1M1
   H2O + S-Adenosyl-L-methionine + Methoxy meroacid ACP => H+ + S-Adenosyl-L-homocysteine + Methyl hydroxy methoxy meroacid ACP  (cytoplasm)
   Genes: mmaA2 [Rv0644c] or mmaA4 [Rv0642c] or mmaA1 [Rv0645c] or cmaA2 [Rv0503c]

12. MYC1CYC4
   S-Adenosyl-L-methionine + Methyl hydroxy methoxy meroacid ACP => H+ + S-Adenosyl-L-homocysteine + Cyclopropanated methyl hydroxy methoxy meroacid ACP (1 cyclopropane ring)  (cytoplasm)
   Genes: cmaA2 [Rv0503c] or mmaA2 [Rv0644c]

13. FAMPL4
   H+ + AMP C10H12N5O7P + Cyclopropanated methyl hydroxy methoxy meroacid ACP (1 cyclopropane ring) => Acyl carrier protein + Cyclopropanated methyl hydroxy methoxy meroacid AMP (1 cyclopropane ring)  (cytoplasm)
   Genes: fadD32 [Rv3801c]

14. MYCON4
   2 H2O + Carboxy hexacosanoyl-CoA + Cyclopropanated methyl hydroxy methoxy meroacid AMP (1 cyclopropane ring) => 2 H+ + CO2 CO2 + AMP C10H12N5O7P + CoA + Methoxy mycolate (1 cyclopropanated ring)  (cytoplasm)
   Genes: pks13 [Rv3800c]

15. MYCSacp58
   47 H+ + 30 NADPH + Hexacosanoate n C260 C26H51O2 + 16 Malonyl-[acyl-carrier protein] => 17 H2O + 16 CO2 CO2 + 30 NADP+ + 15 Acyl carrier protein + Keto meroacid ACP  (cytoplasm)
   Genes: (fabG1 [Rv1483] and kasA [Rv2245] and kasB [Rv2246]) or (fcoT [Rv0098] and kasA [Rv2245] and kasB [Rv2246])

16. MYC1CYC3
   S-Adenosyl-L-methionine + Keto meroacid ACP => H+ + S-Adenosyl-L-homocysteine + Cyclopropanated keto-meroacid ACP (1 cyclopropane ring)  (cytoplasm)
   Genes: pcaA [Rv0470c]

17. MYC2CYC3
   S-Adenosyl-L-methionine + Cyclopropanated keto-meroacid ACP (1 cyclopropane ring) => H+ + S-Adenosyl-L-homocysteine + Cyclopropanated keto-meroacid ACP (2 cyclopropane rings)  (cytoplasm)
   Genes: mmaA2 [Rv0644c]

18. FAMPL3
   H+ + AMP C10H12N5O7P + Cyclopropanated keto-meroacid ACP (2 cyclopropane rings) => Acyl carrier protein + Cyclopropanated keto-meroacid AMP (2 cyclopropane rings)  (cytoplasm)
   Genes: fadD32 [Rv3801c]

19. MYCON3
   2 H2O + Carboxy hexacosanoyl-CoA + Cyclopropanated keto-meroacid AMP (2 cyclopropane rings) => 2 H+ + CO2 CO2 + AMP C10H12N5O7P + CoA + Keto mycolate (2 cyclopropanated rings)  (cytoplasm)
   Genes: pks13 [Rv3800c]

20. MYC1M2
   H2O + S-Adenosyl-L-methionine + Keto meroacid ACP => H+ + S-Adenosyl-L-homocysteine + Methyl hydroxy keto meroacid ACP (1 cyclopropane ring)  (cytoplasm)
   Genes: mmaA2 [Rv0644c] or mmaA4 [Rv0642c] or cmaA2 [Rv0503c] or mmaA1 [Rv0645c]

21. Mycolic Acid Cyclopropanation
   S-Adenosyl-L-methionine + Methyl hydroxy keto meroacid ACP (1 cyclopropane ring) => H+ + S-Adenosyl-L-homocysteine + Cyclopropanated methyl hydroxy keto meroacid ACP (1 cyclopropane ring)  (cytoplasm)
   Genes: mmaA2 [Rv0644c]

22. Fatty Acid Ligase AMP (mycolic acid)
   H+ + AMP C10H12N5O7P + Cyclopropanated methyl hydroxy keto meroacid ACP (1 cyclopropane ring) => Acyl carrier protein + Cyclopropanated methyl hydroxy keto meroacid AMP (1 cyclopropane ring)  (cytoplasm)
   Genes: fadD32 [Rv3801c]

23. Mycolic Acid Condensation
   2 H2O + Carboxy hexacosanoyl-CoA + Cyclopropanated methyl hydroxy keto meroacid AMP (1 cyclopropane ring) => 2 H+ + CO2 CO2 + AMP C10H12N5O7P + CoA + Keto mycolate (1 cyclopropanated rings)  (cytoplasm)
   Genes: pks13 [Rv3800c]